One subsystem of Solarfood_original (AzizBenA/iABA974_SoF1_GEM), a genome-scale metabolic model of an organism or community that the file does not name: 126 reactions and 77 genes.
The model file names no subsystems; reactions are grouped by the subsystem or pathway that their identifiers have in BiGG, VMH, KEGG or MetaCyc, so a group may be only a fragment of its pathway.

1. 4-amino-4-deoxychorismate synthase, EC 2.6.1.85
   Chorismate + L-Glutamine => 4-amino-4-deoxychorismate + L-Glutamate  (cytosol)
   Genes: AAFOLC_16655
   Rhea 11672, 11673; KEGG R01716; MetaNetX MNXR95440

2. 4-aminobenzoate synthase, EC 4.1.3.38
   4-amino-4-deoxychorismate => 4-Aminobenzoate + H+ + Pyruvate  (cytosol)
   Genes: AAFOLC_16660
   Rhea 16201, 16202; KEGG R05553; MetaNetX MNXR95436

3. Dihydropteroate synthase, EC 2.5.1.15
   4-Aminobenzoate + 6-hydroxymethyl-dihydropterin pyrophosphate => Dihydropteroate + Diphosphate  (cytosol)
   Genes: AAFOLC_16135
   Rhea 19949, 19950; KEGG R03067; MetaNetX MNXR140085

4. Dihydrofolate synthase, EC 6.3.2.12, 6.3.2.17
   ATP + Dihydropteroate + L-Glutamate => ADP + 7,8-Dihydrofolate + H+ + Phosphate  (cytosol)
   Genes: AAFOLC_22480
   Rhea 23584, 23585; KEGG R02237; MetaNetX MNXR140043

5. Dihydrofolate reductase, EC 1.5.1.3
   7,8-Dihydrofolate + H+ + NADPH <=> NADP+ + 5,6,7,8-Tetrahydrofolate  (cytosol)
   Genes: AAFOLC_06030
   Rhea 15009, 15010; KEGG R00939; MetaNetX MNXR97401

6. 1-deoxy-D-xylulose 5-phosphate synthase, EC 2.2.1.7
   Glyceraldehyde 3-phosphate + H+ + Pyruvate => CO2 + 1-deoxy-D-xylulose 5-phosphate  (cytosol)
   Genes: AAFOLC_18445
   Rhea 12605, 12606; KEGG R05636; MetaNetX MNXR97831

7. 1-deoxy-D-xylulose reductoisomerase, EC 1.1.1.267
   1-deoxy-D-xylulose 5-phosphate + H+ + NADPH => 2-C-methyl-D-erythritol 4-phosphate + NADP+  (cytosol)
   Genes: AAFOLC_15785
   Rhea 13717, 13718; KEGG R05688; MetaNetX MNXR97830

8. 2-C-methyl-D-erythritol 4-phosphate cytidylyltransferase, EC 2.7.7.60
   2-C-methyl-D-erythritol 4-phosphate + CTP + H+ => 4-(cytidine 5'-diphospho)-2-C-methyl-D-erythritol + Diphosphate  (cytosol)
   Genes: AAFOLC_15080
   Rhea 13429, 13430; KEGG R05633; MetaNetX MNXR96807

9. 4-(cytidine 5'-diphospho)-2-C-methyl-D-erythritol kinase, EC 2.7.1.148
   4-(cytidine 5'-diphospho)-2-C-methyl-D-erythritol + ATP => 2-phospho-4-(cytidine 5'-diphospho)-2-C-methyl-D-erythritol + ADP + H+  (cytosol)
   Genes: AAFOLC_22085
   Rhea 18437, 18438; KEGG R05634; MetaNetX MNXR96558

10. 2-C-methyl-D-erythritol 2,4-cyclodiphosphate synthase, EC 4.6.1.12
   2-phospho-4-(cytidine 5'-diphospho)-2-C-methyl-D-erythritol => 2-C-methyl-D-erythritol 2,4-cyclodiphosphate + CMP  (cytosol)
   Genes: AAFOLC_15080
   Rhea 23864, 23865; KEGG R05637; MetaNetX MNXR101424

11. Pyridoxine 5'-phosphate synthase
   1-deoxy-D-xylulose 5-phosphate + NAD+ + O-Phospho-4-hydroxy-L-threonine => CO2 + 2 H2O + H+ + NADH + Pyridoxine 5'-phosphate + Phosphate  (cytosol)
   MetaNetX MNXR102439

12. Pyridoxine 5'-phosphate oxidase, EC 1.4.3.5
   O2 + Pyridoxine 5'-phosphate => Hydrogen peroxide + Pyridoxal 5'-phosphate  (cytosol)
   Genes: AAFOLC_09535
   Rhea 15149, 15150; KEGG R00278; MetaNetX MNXR102438

13. D-alanine transaminase
   D-Alanine + Pyridoxal 5'-phosphate => Pyridoxamine 5'-phosphate + Pyruvate  (cytosol)
   Rhea 28562, 28563; KEGG R01147; MetaNetX MNXR95697

14. Hypothetical enyme, EC 3.1.3.74
   H2O + Pyridoxamine 5'-phosphate => Phosphate + Pyridoxamine  (cytosol)
   Genes: AAFOLC_09800
   Rhea 25135, 25136; KEGG R02494; MetaNetX MNXR100763

15. Pyridoxamine kinase, EC 2.7.1.35
   ATP + Pyridoxamine => ADP + H+ + Pyridoxamine 5'-phosphate  (cytosol)
   Genes: AAFOLC_06630
   Rhea 25104, 25105; KEGG R02493; MetaNetX MNXR103357

16. Pyridoxamine 5'-phosphate oxidase, EC 1.4.3.5
   H2O + O2 + Pyridoxamine 5'-phosphate => Hydrogen peroxide + Ammonium + Pyridoxal 5'-phosphate  (cytosol)
   Genes: AAFOLC_09535
   Rhea 15817, 15818; KEGG R00277; MetaNetX MNXR103355

17. Pyridoxal 5-phosphate phosphatase, EC 3.1.3.74
   H2O + Pyridoxal 5'-phosphate => Phosphate + Pyridoxal  (cytosol)
   Genes: AAFOLC_02710 or AAFOLC_09800
   Rhea 20533, 20534; KEGG R00173; MetaNetX MNXR103368

18. Pyridoxal kinase, EC 2.7.1.35
   ATP + Pyridoxal => ADP + H+ + Pyridoxal 5'-phosphate  (cytosol)
   Genes: AAFOLC_06630
   Rhea 10224, 10225; KEGG R00174; MetaNetX MNXR103361

19. Pyridoxine 5-phosphate phosphatase, EC 3.1.3.74
   H2O + Pyridoxine 5'-phosphate => Phosphate + Pyridoxine  (cytosol)
   Genes: AAFOLC_09800
   Rhea 25112, 25113; KEGG R01911; MetaNetX MNXR102440

20. Pyridoxine kinase, EC 2.7.1.35
   ATP + Pyridoxine => ADP + H+ + Pyridoxine 5'-phosphate  (cytosol)
   Genes: AAFOLC_06630
   Rhea 25108, 25109; KEGG R01909; MetaNetX MNXR103362

21. Thiazole phosphate synthesis
   ATP + L-Cysteine + 1-deoxy-D-xylulose 5-phosphate + L-Tyrosine => 4-Hydroxy-benzyl alcohol + 4-Methyl-5-(2-phosphoethyl)-thiazole + L-Alanine + AMP + CO2 + H2O + H+ + Diphosphate  (cytosol)
   MetaNetX MNXR104858

22. Thiamine-phosphate diphosphorylase, EC 2.5.1.3
   2-Methyl-4-amino-5-hydroxymethylpyrimidine diphosphate + 4-Methyl-5-(2-phosphoethyl)-thiazole + H+ => Diphosphate + Thiamin monophosphate  (cytosol)
   Genes: AAFOLC_04125
   Rhea 22328, 22329; KEGG R03223; MetaNetX MNXR104908

23. Thiamine-phosphate kinase, EC 2.7.4.16
   ATP + Thiamin monophosphate => ADP + Thiamine diphosphate  (cytosol)
   Genes: AAFOLC_15835
   Rhea 15913, 15914; KEGG R00617; MetaNetX MNXR104907

24. Thiamin pyrophosphatase, EC 3.6.1.-, 3.6.1.15
   H2O + Thiamine diphosphate => H+ + Phosphate + Thiamin monophosphate  (cytosol)
   Genes: AAFOLC_06425
   Rhea 27998, 27999; KEGG R00615; MetaNetX MNXR104756

25. Gamma-glutamylcysteine synthetase, EC 6.3.2.2
   ATP + L-Cysteine + L-Glutamate => ADP + Gamma-L-Glutamyl-L-cysteine + H+ + Phosphate  (cytosol)
   Genes: AAFOLC_17035
   Rhea 13285, 13286; KEGG R00894; MetaNetX MNXR100074

26. Glutathione synthetase, EC 6.3.2.3
   ATP + Gamma-L-Glutamyl-L-cysteine + Glycine => ADP + Reduced glutathione + H+ + Phosphate  (cytosol)
   Genes: AAFOLC_18825
   Rhea 13557, 13558; KEGG R00497; MetaNetX MNXR100450

27. Formaldehyde glutathione ligase (spontaneous), EC 4.4.1.22
   Formaldehyde + Reduced glutathione <=> Hydroxymethylglutathione  (cytosol)
   Genes: none (spontaneous)
   Rhea 22488, 22489; KEGG R06982; MetaNetX MNXR99239

28. Formaldehyde dehydrogenase, EC 1.1.1.284
   Hydroxymethylglutathione + NAD+ <=> S-Formylglutathione + H+ + NADH  (cytosol)
   Genes: AAFOLC_19960
   Rhea 19985, 19986; KEGG R06983; MetaNetX MNXR99237

29. S-Formylglutathione hydralase, EC 3.1.2.12
   S-Formylglutathione + H2O => Formate + Reduced glutathione + H+  (cytosol)
   Rhea 14961, 14962; KEGG R00527; MetaNetX MNXR104357

30. Glutathione oxidoreductase, EC 1.8.1.7
   Oxidized glutathione + H+ + NADPH <=> 2 Reduced glutathione + NADP+  (cytosol)
   Genes: AAFOLC_09825
   Rhea 11740, 11741; KEGG R00115; MetaNetX MNXR100098

31. Glutamyl-tRNA synthetase, EC 6.1.1.17, 6.1.1.24
   ATP + L-Glutamate + TRNA (Glu) => AMP + L-Glutamyl-tRNA(Glu) + Diphosphate  (cytosol)
   Genes: AAFOLC_15020
   KEGG R05578; MetaNetX MNXR100295

32. Glutamyl-tRNA reductase, EC 1.2.1.70
   L-Glutamyl-tRNA(Glu) + H+ + NADPH => L-Glutamate 1-semialdehyde + NADP+ + TRNA (Glu)  (cytosol)
   KEGG R04109; MetaNetX MNXR100294

33. Glutamate-1-semialdehyde aminotransferase, EC 5.4.3.8
   L-Glutamate 1-semialdehyde <=> 5-Amino-4-oxopentanoate  (cytosol)
   Rhea 14265, 14266; KEGG R02272; MetaNetX MNXR99850

34. Porphobilinogen synthase, EC 4.2.1.24
   2 5-Amino-4-oxopentanoate => 2 H2O + H+ + Porphobilinogen  (cytosol)
   Genes: AAFOLC_15525
   Rhea 24064, 24065; KEGG R00036; MetaNetX MNXR103095

35. Hydroxymethylbilane synthase, EC 2.5.1.61, 4.3.1.8
   H2O + 4 Porphobilinogen => Hydroxymethylbilane + 4 Ammonium  (cytosol)
   Genes: AAFOLC_07560
   Rhea 13185, 13186; KEGG R00084; MetaNetX MNXR100658

36. Uroporphyrinogen-III synthase, EC 4.2.1.75
   Hydroxymethylbilane => H2O + Uroporphyrinogen III  (cytosol)
   Genes: AAFOLC_07565
   Rhea 18965, 18966; KEGG R03165; MetaNetX MNXR105139

37. Uroporphyrinogen methyltransferase, EC 2.1.1.107
   2 S-Adenosyl-L-methionine + Uroporphyrinogen III => 2 S-Adenosyl-L-homocysteine + Dihydrosirohydrochlorin + H+  (cytosol)
   Genes: AAFOLC_09210
   Rhea 32459, 32460; KEGG R03194; MetaNetX MNXR105137

38. Sirohydrochlorin dehydrogenase (NAD), EC 1.3.1.76
   Dihydrosirohydrochlorin + NAD+ => H+ + NADH + Sirohydrochlorin  (cytosol)
   Genes: AAFOLC_09210
   Rhea 15613, 15614; KEGG R03947; MetaNetX MNXR104373

39. Sirohydrochlorin ferrochelatase, EC 4.99.1.4
   Fe2+ + Sirohydrochlorin => 3 H+ + Siroheme  (cytosol)
   Genes: AAFOLC_09210
   Rhea 24360, 24361; KEGG R02864; MetaNetX MNXR104375

40. Uroporphyrinogen decarboxylase (uroporphyrinogen III), EC 4.1.1.37
   4 H+ + Uroporphyrinogen III => 4 CO2 + Coproporphyrinogen III  (cytosol)
   Genes: AAFOLC_03285
   Rhea 19865, 19866; KEGG R03197; MetaNetX MNXR105140

41. Coproporphyrinogen oxidase (O2 required), EC 1.3.3.3
   Coproporphyrinogen III + 2 H+ + O2 => 2 CO2 + 2 H2O + Protoporphyrinogen IX  (cytosol)
   Genes: AAFOLC_06450
   Rhea 18257, 18258; KEGG R03220; MetaNetX MNXR96880

42. Oxygen Independent coproporphyrinogen-III oxidase, EC 1.3.98.3, 1.3.99.22
   2 S-Adenosyl-L-methionine + Coproporphyrinogen III => 2 CO2 + 2 5'-Deoxyadenosine + 2 L-Methionine + Protoporphyrinogen IX  (cytosol)
   Genes: AAFOLC_02875
   Rhea 15425, 15426; KEGG R06895; MetaNetX MNXR96881

43. 5'-deoxyadenosine nuclosidase
   5'-Deoxyadenosine + H2O => 5'-deoxyribose + Adenine  (cytosol)
   Rhea 29859, 29860; MetaNetX MNXR95069

44. O-Phospho-4-hydroxy-L-threonine:2-oxoglutarate aminotransferase, EC 2.6.1.52
   L-Glutamate + 2-Oxo-3-hydroxy-4-phosphobutanoate <=> 2-Oxoglutarate + O-Phospho-4-hydroxy-L-threonine  (cytosol)
   Genes: AAFOLC_00670
   Rhea 16573, 16574; KEGG R05085; MetaNetX MNXR102169

45. 2-succinyl-5-enolpyruvyl-6-hydroxy-3-cyclohexene-1-carboxylate synthase, EC 2.2.1.9
   2-Oxoglutarate + H+ + Isochorismate => 2-succinyl-5-enolpyruvyl-6-hydroxy-3-cyclohexene-1-carboxylate + CO2  (cytosol)
   Rhea 25593, 25594; KEGG R08165; MetaNetX MNXR104329

46. 2-succinyl-6-hydroxy-2,4-cyclohexadiene 1-carboxylate synthase, EC 4.2.99.20
   2-succinyl-5-enolpyruvyl-6-hydroxy-3-cyclohexene-1-carboxylate => 2-Succinyl-6-hydroxy-2,4-cyclohexadiene-1-carboxylate + Pyruvate  (cytosol)
   Genes: AAFOLC_12910
   Rhea 25597, 25598; KEGG R08166; MetaNetX MNXR111742

47. O-succinylbenzoate-CoA synthase, EC 4.2.1.113
   2-Succinyl-6-hydroxy-2,4-cyclohexadiene-1-carboxylate => H2O + O-Succinylbenzoate  (cytosol)
   Rhea 10196, 10197; KEGG R04031; MetaNetX MNXR108605

48. O-succinylbenzoate-CoA ligase, EC 6.2.1.26
   ATP + CoA + O-Succinylbenzoate => AMP + Diphosphate + O-Succinylbenzoyl-CoA  (cytosol)
   Genes: AAFOLC_02000
   Rhea 17009, 17010; KEGG R04030; MetaNetX MNXR104612

49. Naphthoate synthase, EC 4.1.3.36
   O-Succinylbenzoyl-CoA => CoA + 1,4-Dihydroxy-2-naphthoate  (cytosol)
   Genes: AAFOLC_17880
   Rhea 15525, 15526; KEGG R04150; MetaNetX MNXR102012

50. 1,4-dihydroxy-2-naphthoate octaprenyltransferase
   1,4-Dihydroxy-2-naphthoate + All-trans-Octaprenyl diphosphate => 2-Demethylmenaquinone 8 + CO2 + H+ + Diphosphate  (cytosol)
   Genes: AAFOLC_08320
   MetaNetX MNXR97406

51. 4-Hydroxy-L-threonine synthase, EC 4.2.3.1
   H2O + O-Phospho-4-hydroxy-L-threonine => 4-Hydroxy-L-threonine + Phosphate  (cytosol)
   Genes: AAFOLC_14490
   Rhea 30659, 30660; KEGG R05086; MetaNetX MNXR95024

52. 4-Hydroxy-L-threonine kinase, EC 2.7.1
   4-Hydroxy-L-threonine + ATP => ADP + H+ + O-Phospho-4-hydroxy-L-threonine  (cytosol)
   Rhea 28787, 28788; MetaNetX MNXR95023

53. Adenosyl cobinamide kinase, EC 2.7.1.156
   Adenosyl cobinamide + ATP => Adenosyl cobinamide phosphate + ADP + H+  (cytosol)
   Genes: AAFOLC_14565
   KEGG R05221; MetaNetX MNXR95465

54. S-adenosylmethione:2-demthylmenaquinole methyltransferase (menaquinone 8), EC 2.1.1.163
   2-Demethylmenaquinol 8 + S-Adenosyl-L-methionine => S-Adenosyl-L-homocysteine + H+ + Menaquinol 8  (cytosol)
   Genes: AAFOLC_05685
   Rhea 30063, 30064; MetaNetX MNXR95819

55. L-aspartate oxidase, EC 1.5.99
   L-Aspartate + Fumarate => H+ + Iminoaspartate + Succinate  (cytosol)
   Genes: AAFOLC_00365
   Rhea 30043, 30044; MetaNetX MNXR96093

56. Quinolinate synthase, EC 2.5.1.72
   Dihydroxyacetone phosphate + Iminoaspartate => 2 H2O + Phosphate + Quinolinate  (cytosol)
   Genes: AAFOLC_00370
   Rhea 25888, 25889; KEGG R04292; MetaNetX MNXR103400

57. Nicotinate-nucleotide diphosphorylase (carboxylating), EC 2.4.2.19
   2 H+ + 5-Phospho-alpha-D-ribose 1-diphosphate + Quinolinate => CO2 + Nicotinate D-ribonucleotide + Diphosphate  (cytosol)
   Genes: AAFOLC_00360
   Rhea 12733, 12734; KEGG R03348; MetaNetX MNXR101980

58. L-aspartate oxidase, EC 1.4.3.16
   L-Aspartate + O2 => Hydrogen peroxide + H+ + Iminoaspartate  (cytosol)
   Genes: AAFOLC_00365
   Rhea 25876, 25877; KEGG R00481; MetaNetX MNXR96094

59. Biotin synthase, EC 2.8.1.6
   Dethiobiotin + 2 Sulfur <=> Biotin + Hydrogen sulfide  (cytosol)
   Genes: AAFOLC_10765
   MetaNetX MNXR138148

60. Biotin synthase, EC 2.8.1.6
   S-Adenosyl-L-methionine + Dethiobiotin + Sulfur => Biotin + 5'-Deoxyadenosine + H+ + L-Methionine  (cytosol)
   Genes: AAFOLC_10765
   MetaNetX MNXR138149

61. Chorismate pyruvate lyase, EC 4.1.3.40
   Chorismate => 4-Hydroxybenzoate + Pyruvate  (cytosol)
   Rhea 16505, 16506; KEGG R01302; MetaNetX MNXR96711

62. Hydroxybenzoate octaprenyltransferase, EC 2.5.1.39
   4-Hydroxybenzoate + All-trans-Octaprenyl diphosphate => 3-Octaprenyl-4-hydroxybenzoate + Diphosphate  (cytosol)
   Genes: AAFOLC_08320
   Rhea 27782, 27783; KEGG R05615; MetaNetX MNXR100566

63. Octaprenyl-hydroxybenzoate decarboxylase, EC 4.1.1.98
   3-Octaprenyl-4-hydroxybenzoate + H+ => 2-Octaprenylphenol + CO2  (cytosol)
   Genes: AAFOLC_16890
   Rhea 27778, 27779; KEGG R04986; MetaNetX MNXR102201

64. 2-Octaprenylphenol hydroxylase
   2-Octaprenylphenol + 0.5 O2 => 2-Octaprenyl-6-hydroxyphenol  (cytosol)
   MetaNetX MNXR102203

65. 3,4-Dihydroxy-2-butanone-4-phosphate synthase, EC 4.1.99.12
   D-Ribulose 5-phosphate => 3,4-dihydroxy-2-butanone 4-phosphate + Formate  (cytosol)
   Genes: AAFOLC_17250
   KEGG R07281; MetaNetX MNXR97178

66. Riboflavin synthase, EC 2.5.1.78, 2.5.1.9
   4-(1-D-Ribitylamino)-5-aminouracil + 3,4-dihydroxy-2-butanone 4-phosphate => 6,7-Dimethyl-8-(1-D-ribityl)lumazine + 2 H2O + Phosphate  (cytosol)
   Genes: AAFOLC_15850
   KEGG R04457; MetaNetX MNXR97501

67. Riboflavin synthase, EC 2.5.1.9
   2 6,7-Dimethyl-8-(1-D-ribityl)lumazine => 4-(1-D-Ribitylamino)-5-aminouracil + Riboflavin C17H20N4O6  (cytosol)
   Genes: AAFOLC_15850
   Rhea 20772, 20773; KEGG R00066; MetaNetX MNXR103430

68. Riboflavin kinase, EC 2.7.1.26
   ATP + Riboflavin C17H20N4O6 => ADP + FMN C17H19N4O9P + H+  (cytosol)
   Genes: AAFOLC_02705
   Rhea 14357, 14358; KEGG R00549; MetaNetX MNXR103429

69. FMN adenylyltransferase, EC 2.7.7.2
   ATP + FMN C17H19N4O9P + H+ => FAD + Diphosphate  (cytosol)
   Genes: AAFOLC_02705
   Rhea 17237, 17238; KEGG R00161; MetaNetX MNXR95501

70. FMN reductase, EC 1.5.1.-, 1.5.1.36, 1.5.1.39, 1.5.1.41, 1.5.1.42
   FMN C17H19N4O9P + H+ + NADH => Reduced FMN + NAD+  (cytosol)
   Genes: AAFOLC_03085 or AAFOLC_16250
   Rhea 21620, 21621; KEGG R05705; MetaNetX MNXR99607

71. FMN reductase, EC 1.5.1.-, 1.5.1.38, 1.5.1.39
   FMN C17H19N4O9P + H+ + NADPH => Reduced FMN + NADP+  (cytosol)
   Genes: AAFOLC_03085 or AAFOLC_16250
   Rhea 21624, 21625; KEGG R05706; MetaNetX MNXR99597

72. Flavin reductase (NAD), EC 1.5.1.36, 1.5.1.41
   H+ + NADH + Riboflavin C17H20N4O6 => NAD+ + Reduced riboflavin  (cytosol)
   Rhea 31455, 31456; KEGG R09750; MetaNetX MNXR99602

73. 1-hydroxy-2-methyl-2-(E)-butenyl 4-diphosphate reductase (dmpp), EC 1.17.1.2
   1-hydroxy-2-methyl-2-(E)-butenyl 4-diphosphate + H+ + NADH => Dimethylallyl diphosphate + H2O + NAD+  (cytosol)
   MetaNetX MNXR97524

74. Dimethylallyltranstransferase, EC 2.5.1.1
   Dimethylallyl diphosphate + Isopentenyl diphosphate => Geranyl diphosphate + Diphosphate  (cytosol)
   Genes: AAFOLC_11525 or AAFOLC_17265
   Rhea 22408, 22409; KEGG R01658; MetaNetX MNXR97512

75. Geranyltranstransferase, EC 2.5.1.10
   Geranyl diphosphate + Isopentenyl diphosphate => Farnesyl diphosphate + Diphosphate  (cytosol)
   Genes: AAFOLC_11525 or AAFOLC_17265
   Rhea 19361, 19362; KEGG R02003; MetaNetX MNXR99634

76. Octaprenyl pyrophosphate synthase, EC 2.5.1.90
   Farnesyl diphosphate + 5 Isopentenyl diphosphate => All-trans-Octaprenyl diphosphate + 5 Diphosphate  (cytosol)
   Genes: AAFOLC_07880
   Rhea 27798, 27799; KEGG R09248; MetaNetX MNXR102153

77. Heme O synthase, EC 2.5.1.-
   Farnesyl diphosphate + H2O + Protoheme => Heme O C49H56FeN4O5 + Diphosphate  (cytosol)
   Rhea 28070, 28071; KEGG R07411; MetaNetX MNXR100596

78. Isopentenyl-diphosphate D-isomerase, EC 5.3.3.2
   Isopentenyl diphosphate <=> Dimethylallyl diphosphate  (cytosol)
   Genes: AAFOLC_17260
   Rhea 23284, 23285; KEGG R01123; MetaNetX MNXR100796

79. Erythrose 4-phosphate dehydrogenase, EC 1.2.1.72
   D-Erythrose 4-phosphate + H2O + NAD+ <=> 4-Phospho-D-erythronate + 2 H+ + NADH  (cytosol)
   Rhea 12056, 12057; KEGG R01825; MetaNetX MNXR97842

80. Erythronate 4-phosphate (4per) dehydrogenase, EC 1.1.1.290
   4-Phospho-D-erythronate + NAD+ <=> H+ + NADH + 2-Oxo-3-hydroxy-4-phosphobutanoate  (cytosol)
   Rhea 18829, 18830; KEGG R04210; MetaNetX MNXR102495

81. FAD reductase, EC 1.5.1.36, 1.5.1.37, 1.5.1.45
   FAD + H+ + NADH => FADH2 + NAD+  (cytosol)
   Genes: AAFOLC_16250
   Rhea 30147, 30148; KEGG R09748; MetaNetX MNXR99215

82. Fe(III) reduction
   FADH2 + 2 Iron (Fe3+) => FAD + 2 Fe2+ + 2 H+  (cytosol)
   Genes: AAFOLC_16250
   Rhea 30155, 30156; MetaNetX MNXR99524

83. Ferrochelatase, EC 4.99.1.1
   Fe2+ + Protoporphyrin => 2 H+ + Protoheme  (cytosol)
   Genes: AAFOLC_05645
   Rhea 22584, 22585; KEGG R00310; MetaNetX MNXR99471

84. GDP diphosphokinase, EC 2.7.6.5
   ATP + GDP => AMP + H+ + Guanosine 3',5'-bis(diphosphate)  (cytosol)
   Genes: AAFOLC_07460 or AAFOLC_15205
   Rhea 28098, 28099; MetaNetX MNXR100088

85. Guanosine-3',5'-bis(diphosphate) 3'-diphosphatase, EC 3.1.7.2
   H2O + Guanosine 3',5'-bis(diphosphate) => GDP + Diphosphate  (cytosol)
   Genes: AAFOLC_07460 or AAFOLC_15205
   Rhea 14253, 14254; KEGG R00336; MetaNetX MNXR103109

86. Glutathione hydralase (periplasmic), EC 3.4.19.13
   Reduced glutathione + H2O => Cys Gly + L-Glutamate  (periplasm)
   Genes: AAFOLC_05850
   Rhea 28807, 28808; KEGG R00494; MetaNetX MNXR100136

87. GTP cyclohydrolase I, EC 3.5.4.16
   GTP + H2O => 2-Amino-4-hydroxy-6-(erythro-1,2,3-trihydroxypropyl)dihydropteridine triphosphate + Formate + H+  (cytosol)
   Genes: AAFOLC_07470
   Rhea 17473, 17474; KEGG R00424; MetaNetX MNXR100453

88. Dihydroneopterin triphosphate pyrophosphatase, EC 3.6.1.67
   2-Amino-4-hydroxy-6-(erythro-1,2,3-trihydroxypropyl)dihydropteridine triphosphate + H2O => Dihydroneopterin monophosphate + H+ + Diphosphate  (cytosol)
   Rhea 25302, 25303; KEGG R04638; MetaNetX MNXR97680

89. Dihydroneopterin monophosphate dephosphorylase, EC 3.6.1.-
   Dihydroneopterin monophosphate + H2O => Dihydroneopterin + Phosphate  (cytosol)
   Genes: AAFOLC_06425
   Rhea 25306, 25307; KEGG R04621; MetaNetX MNXR126238

90. Dihydroneopterin aldolase reversible, EC 4.1.2.25
   Dihydroneopterin <=> 6-hydroxymethyl dihydropterin + Glycolaldehyde  (cytosol)
   Genes: AAFOLC_16530
   Rhea 10540, 10541; KEGG R03504; MetaNetX MNXR125603

91. 6-hydroxymethyl-dihydropterin pyrophosphokinase, EC 2.7.6.3
   6-hydroxymethyl dihydropterin + ATP => 6-hydroxymethyl-dihydropterin pyrophosphate + AMP + H+  (cytosol)
   Genes: AAFOLC_09005
   Rhea 11412, 11413; KEGG R03503; MetaNetX MNXR100694

92. GTP cyclohydrolase II (25drapp), EC 3.5.4.25
   GTP + 3 H2O => 2,5-Diamino-6-(ribosylamino)-4-(3H)-pyrimidinone 5'-phosphate + Formate + 2 H+ + Diphosphate  (cytosol)
   Genes: AAFOLC_17250
   Rhea 23704, 23705; KEGG R00425; MetaNetX MNXR100455

93. Diaminohydroxyphosphoribosylaminopryrimidine deaminase (25drapp), EC 3.5.4.26
   2,5-Diamino-6-(ribosylamino)-4-(3H)-pyrimidinone 5'-phosphate + H2O + H+ => 5-Amino-6-(5'-phosphoribosylamino)uracil + Ammonium  (cytosol)
   Genes: AAFOLC_15855
   Rhea 21868, 21869; KEGG R03459; MetaNetX MNXR97435

94. 5-amino-6-(5-phosphoribosylamino)uracil reductase, EC 1.1.1.193
   5-Amino-6-(5'-phosphoribosylamino)uracil + H+ + NADPH => 5-Amino-6-(5'-phosphoribitylamino)uracil + NADP+  (cytosol)
   Genes: AAFOLC_15855
   Rhea 17845, 17846; KEGG R03458; MetaNetX MNXR95898

95. Pyrimidine phosphatase, EC 3.1.3.-, 3.1.3.104
   5-Amino-6-(5'-phosphoribitylamino)uracil + H2O => 4-(1-D-Ribitylamino)-5-aminouracil + Phosphate  (cytosol)
   Genes: AAFOLC_14615
   Rhea 25197, 25198; KEGG R07280; MetaNetX MNXR96145

96. GTP diphosphokinase, EC 2.7.6.5
   ATP + GTP => AMP + Guanosine 3'-diphosphate 5'-triphosphate + H+  (cytosol)
   Genes: AAFOLC_15205
   Rhea 22088, 22089; KEGG R00429; MetaNetX MNXR100457

97. Guanosine 3'-diphosphate 5'-triphosphate 3'-diphosphatase, EC 3.1.7.2
   Guanosine 3'-diphosphate 5'-triphosphate + H2O => GTP + Diphosphate  (cytosol)
   Genes: AAFOLC_07460
   Rhea 33055, 33056; MetaNetX MNXR100094

98. Guanosine-5'-triphosphate,3'-diphosphate diphosphatase, EC 3.6.1.11, 3.6.1.40
   Guanosine 3'-diphosphate 5'-triphosphate + H2O => H+ + Phosphate + Guanosine 3',5'-bis(diphosphate)  (cytosol)
   Genes: AAFOLC_09270
   Rhea 13073, 13074; KEGG R03409; MetaNetX MNXR100099

99. Hydroxyethylthiazole kinase, EC 2.7.1.50
   4-Methyl-5-(2-hydroxyethyl)-thiazole + ATP => 4-Methyl-5-(2-phosphoethyl)-thiazole + ADP + H+  (cytosol)
   Rhea 24212, 24213; KEGG R04448; MetaNetX MNXR100611

100. Hydroxymethylpyrimidine kinase (ATP), EC 2.7.1.49
   4-Amino-5-hydroxymethyl-2-methylpyrimidine + ATP => 4-Amino-2-methyl-5-phosphomethylpyrimidine + ADP + H+  (cytosol)
   Genes: AAFOLC_13495
   MetaNetX MNXR143164

101. Phosphomethylpyrimidine kinase, EC 2.7.4.7
   4-Amino-2-methyl-5-phosphomethylpyrimidine + ATP => 2-Methyl-4-amino-5-hydroxymethylpyrimidine diphosphate + ADP  (cytosol)
   Genes: AAFOLC_06630 or AAFOLC_13495
   MetaNetX MNXR143305

102. Isochorismate synthase, EC 5.4.4.2
   Chorismate <=> Isochorismate  (cytosol)
   Rhea 18985, 18986; KEGG R01717; MetaNetX MNXR100784

103. Isochorismatase, EC 3.3.2.1
   H2O + Isochorismate => 2,3-Dihydro-2,3-dihydroxybenzoate + Pyruvate  (cytosol)
   Rhea 11112, 11113; KEGG R03037; MetaNetX MNXR100785

104. 2,3-dihydro-2,3-dihydroxybenzoate dehydrogenase, EC 1.3.1.28
   2,3-Dihydro-2,3-dihydroxybenzoate + NAD+ <=> 2,3-Dihydroxybenzoate + H+ + NADH  (cytosol)
   Rhea 23824, 23825; KEGG R01505; MetaNetX MNXR97368

105. 2,3-dihydroxybenzoate adenylate synthase, EC 2.7.7.58
   2,3-Dihydroxybenzoate + ATP + H+ => (2,3-Dihydroxybenzoyl)adenylate + Diphosphate  (cytosol)
   Rhea 20229, 20230; KEGG R01504; MetaNetX MNXR97369

106. Enterochelin synthase
   3 (2,3-Dihydroxybenzoyl)adenylate + 3 L-seryl-AMP => 6 AMP + Enterochelin + 10 H+  (cytosol)
   Rhea 28566, 28567; MetaNetX MNXR97933

107. 3-methyl-2-oxobutanoate hydroxymethyltransferase, EC 2.1.2.11
   3-Methyl-2-oxobutanoate + H2O + 5,10-Methylenetetrahydrofolate => 2-Dehydropantoate + 5,6,7,8-Tetrahydrofolate  (cytosol)
   Genes: AAFOLC_04890
   Rhea 11824, 11825; KEGG R01226; MetaNetX MNXR101702

108. 2-dehydropantoate 2-reductase, EC 1.1.1.169
   2-Dehydropantoate + H+ + NADPH => NADP+ + (R)-Pantoate  (cytosol)
   Genes: AAFOLC_08340
   Rhea 16233, 16234; KEGG R02472; MetaNetX MNXR97779

109. Pantothenate synthase, EC 6.3.2.1
   Beta-Alanine + ATP + (R)-Pantoate => AMP + H+ + (R)-Pantothenate + Diphosphate  (cytosol)
   Genes: AAFOLC_13310
   Rhea 10912, 10913; KEGG R02473; MetaNetX MNXR102345

110. Pantothenate kinase, EC 2.7.1.33
   ATP + (R)-Pantothenate => D-4'-Phosphopantothenate + ADP + H+  (cytosol)
   Genes: AAFOLC_03645
   Rhea 16373, 16374; KEGG R03018; MetaNetX MNXR103050

111. Phosphopantothenate-cysteine ligase, EC 6.3.2.5
   D-4'-Phosphopantothenate + CTP + L-Cysteine => N-((R)-4-Phosphopantothenoyl)-L-cysteine + CMP + H+ + Diphosphate  (cytosol)
   Genes: AAFOLC_21335
   Rhea 19397, 19398; KEGG R04231; MetaNetX MNXR103119

112. Phosphopantothenoylcysteine decarboxylase, EC 4.1.1.36
   N-((R)-4-Phosphopantothenoyl)-L-cysteine + H+ => CO2 + Pantetheine 4'-phosphate  (cytosol)
   Genes: AAFOLC_21335
   Rhea 16793, 16794; KEGG R03269; MetaNetX MNXR103098

113. Pantetheine-phosphate adenylyltransferase, EC 2.7.7.3
   ATP + H+ + Pantetheine 4'-phosphate => Dephospho-CoA + Diphosphate  (cytosol)
   Genes: AAFOLC_16025
   Rhea 19801, 19802; KEGG R03035; MetaNetX MNXR95892

114. Dephospho-CoA kinase, EC 2.7.1.24
   ATP + Dephospho-CoA => ADP + CoA + H+  (cytosol)
   Genes: AAFOLC_03305
   Rhea 18245, 18246; KEGG R00130; MetaNetX MNXR97762

115. NAD diphosphatase, EC 3.6.1.22, 3.6.1.9
   H2O + NAD+ => AMP + 2 H+ + NMN  (cytosol)
   Genes: AAFOLC_03605 or AAFOLC_14895
   Rhea 11800, 11801; KEGG R00103; MetaNetX MNXR101861

116. Nicotinamide-nucleotide adenylyltransferase, EC 2.7.7.1, 2.7.7.18
   ATP + H+ + NMN => NAD+ + Diphosphate  (cytosol)
   Genes: AAFOLC_01270
   Rhea 21360, 21361; KEGG R00137; MetaNetX MNXR95841

117. Nicotinamide-nucleotide amidase, EC 3.5.1.42
   H2O + NMN => Ammonium + Nicotinate D-ribonucleotide  (cytosol)
   Genes: AAFOLC_15085
   Rhea 12400, 12401; KEGG R02322; MetaNetX MNXR101969

118. NAD kinase, EC 2.7.1.23
   ATP + NAD+ => ADP + H+ + NADP+  (cytosol)
   Genes: AAFOLC_09500
   Rhea 18629, 18630; KEGG R00104; MetaNetX MNXR101882

119. NAD nucleosidase, EC 3.2.2.5, 3.2.2.6, 3.5.1.-
   H2O + NAD+ => ADPribose + H+ + Nicotinamide  (cytosol)
   Rhea 16301, 16302; KEGG R00102; MetaNetX MNXR101888

120. Nicotinamidase, EC 3.5.1.19
   H2O + Nicotinamide => Nicotinate + Ammonium  (cytosol)
   Genes: AAFOLC_05750
   Rhea 14545, 14546; KEGG R01268; MetaNetX MNXR101977

121. Nicotinic acid mononucleotide pyrophosphorylase, EC 6.3.4.21
   ATP + H2O + Nicotinate + 5-Phospho-alpha-D-ribose 1-diphosphate => ADP + Nicotinate D-ribonucleotide + Phosphate + Diphosphate  (cytosol)
   Genes: AAFOLC_21800
   Rhea 36163, 36164; KEGG R01724; MetaNetX MNXR101909

122. NAD synthase (nh3), EC 6.3.1.5, 6.3.5.1
   ATP + Deamino-NAD+ + Ammonium => AMP + H+ + NAD+ + Diphosphate  (cytosol)
   Genes: AAFOLC_10215
   Rhea 21188, 21189; KEGG R00189; MetaNetX MNXR101897

123. Nmn hydrolysis, EC 3.1.3.-, 3.1.3.5
   H2O + NMN => Phosphate + N Ribosylnicotinamide  (extracellular space)
   Genes: AAFOLC_15300
   Rhea 30815, 30816; KEGG R02323; MetaNetX MNXR101970

124. Ribosylnicotinamide kinase, EC 2.7.1.22
   ATP + N Ribosylnicotinamide => ADP + H+ + NMN  (cytosol)
   Rhea 14017, 14018; KEGG R02324; MetaNetX MNXR104069

125. L threonine phosphate decarboxylase, EC 4.1.1.81
   H+ + L-Threonine O-3-phosphate => D-1-Aminopropan-2-ol O-phosphate + CO2  (cytosol)
   Rhea 11492, 11493; KEGG R06530; MetaNetX MNXR104843

126. (L-seryl)adenylate synthase
   ATP + H+ + L-Serine <=> L-seryl-AMP + Diphosphate  (cytosol)
   Rhea 28570, 28571; MetaNetX MNXR104332

Genes: AAFOLC_14490, AAFOLC_16660, AAFOLC_16655, AAFOLC_14565, AAFOLC_05685, AAFOLC_15855, AAFOLC_00365, AAFOLC_10765, AAFOLC_22085, AAFOLC_06450, AAFOLC_02875, AAFOLC_17250, AAFOLC_06030, AAFOLC_22480, AAFOLC_08320, AAFOLC_16530, AAFOLC_16135, AAFOLC_11525, AAFOLC_17265, AAFOLC_06425, AAFOLC_03305, AAFOLC_08340, AAFOLC_15785, AAFOLC_18445, AAFOLC_16250, AAFOLC_19960, AAFOLC_05645, AAFOLC_02705, AAFOLC_03085, AAFOLC_07460, AAFOLC_15205, AAFOLC_17035, AAFOLC_15020, AAFOLC_09825, AAFOLC_05850, AAFOLC_18825, AAFOLC_07470, AAFOLC_09270, AAFOLC_07560, AAFOLC_13495, AAFOLC_09005, AAFOLC_09800, AAFOLC_17260, AAFOLC_15080, AAFOLC_04890, AAFOLC_03605, AAFOLC_14895, AAFOLC_09500, AAFOLC_10215, AAFOLC_21800, AAFOLC_01270, AAFOLC_15085, AAFOLC_15300, AAFOLC_05750, AAFOLC_00360, AAFOLC_17880, AAFOLC_07880, AAFOLC_00670, AAFOLC_16890, AAFOLC_13310, AAFOLC_09535, AAFOLC_14615, AAFOLC_06630, AAFOLC_03645, AAFOLC_15525, AAFOLC_21335, AAFOLC_16025, AAFOLC_02710, AAFOLC_00370, AAFOLC_15850, AAFOLC_12910, AAFOLC_09210, AAFOLC_02000, AAFOLC_15835, AAFOLC_04125, AAFOLC_07565, AAFOLC_03285

Subsystem: Cofactor and Prosthetic Group Biosynthesis